Sinorhizobium_meliloti_1021_SEED_model (yw595/SEED): Exchange and demand reactions
Organism: Sinorhizobium meliloti 1021
89 reactions.

Boundary reactions, extracellular, both ways: BIOT; L-Methionine S-oxide; Phenylpropanoate; Urea; Thiamin; Na+_Na; met-L-ala-L; H2S2O3; L-Isoleucine; HYXN; Maltose; Ca2+; H2O; ala-L-glu-L; D-Glucose; gly-asp-L; Gly-Cys; Fumarate; gly-pro-L; L-Methionine; Sulfate; MOPS; Succinate; Thyminose; Amylotriose; Gly-Phe; D-Ribose; Uracil; ethanesulfonate; Ornithine; L-Valine; Gly-Tyr; Phosphate; Nitrite; 4-Hydroxy-benzylalcohol; NH3; D-Methionine; 5-Methylthio-D-ribose; Cytosine; Fe2+; Mn2+; Gly-Met; Mg_Mg; ala-L-Thr-L; Taurine; H+; Zn2+; Gly-Leu; Co2+; Xylose; Gly-Gln; L-Leucine; L-Proline; Ala-Leu; butanesulfonate; O2; Cu2+; methanesulfonate; Cd2+; L-Arginine; Molybdate; Hg2+; CO2; Isethionate; Sulfoacetate; L-alanylglycine; K+; L-methionine R-oxide; Ala-His; Glycerol-3-phosphate; Spermidine; BET; Cl-; ala-L-asp-L; GLCN; gly-glu-L; Maltohexaose; gly-asn-L; L-Arabinose; fe3; Allantoin; Putrescine; Nitrate; Pb; Cys-Gly; Ala-Gln; L-Cysteate; hexanesulfonate.

Boundary reactions, cytosol, both ways: Biomass.